One subsystem of iCre1355_auto (FarukEfe/McMasterU-iGEM-2025-Modelling), a genome-scale metabolic model of Chlamydomonas reinhardtii: 3 reactions and 12 genes.

1. (FeFe)-hydrogenase, chloroplast, EC 1.12.7.2, 1.12.99.-
   2 Reduced ferredoxin ⇌ 2 Oxidized ferredoxin + H2 + 2 H+  (chloroplast)
   Genes: (Cre03.g199800.t1.1 or Cre09.g396600.t1.1) and (Cre16.g658400.t1.2 or Cre17.g700950.t1.2 or Cre03.g183850.t1.2 or Cre06.g306350.t1.2 or Cre07.g334800.t1.2 or Cre07.g334800.t2.1)

2. (FeFe)-hydrogenase, cytoplasm, EC 1.12.7.2, 1.12.99.-
   2 Reduced ferredoxin ⇌ 2 Oxidized ferredoxin + H2 + 2 H+  (cytosol)
   Genes: (Cre03.g199800.t1.1 or Cre09.g396600.t1.1) and (Cre01.g006100.t1.2 or Cre12.g487900.t1.2 or Cre06.g291650.t1.2)

3. (FeFe)-hydrogenase, mitochondria, EC 1.12.7.2, 1.12.99.-
   2 Reduced ferredoxin ⇌ 2 Oxidized ferredoxin + H2 + 2 H+  (mitochondria)
   Genes: (Cre03.g199800.t1.1 or Cre09.g396600.t1.1) and Cre12.g559950.t1.2

Subsystem: Pyruvate metabolism;Glyoxylate metabolism